One subsystem of SRR9206252.asm1 (Gibbons-Lab/2021_microbiome_course_data), a genome-scale metabolic model of an organism or community that the file does not name: 3 reactions and 2 genes.
The model file names no subsystems; reactions are grouped by the subsystem or pathway that their identifiers have in BiGG, VMH, KEGG or MetaCyc, so a group may be only a fragment of its pathway.

1. Amidase, EC 3.5.1.4
   Acetamide + H2O -> Acetate + Ammonium  (cytosol)
   Genes: k141_53_73

2. Choline dehydrogenase, EC 1.1.1.1
   Choline + NAD+ -> Betaine aldehyde + H+ + NADH  (cytosol)
   Genes: k141_45_30

3. NH4OH dissociation
   H+ + Ammonium hydroxide <-> H2O + Ammonium  (cytosol)

Subsystem: Other Amino Acid Metabolism